One subsystem of EMBL GEMs Lactobacillus gasseri ATCC 33323 JCM 1131, a genome-scale metabolic model of Lactobacillus gasseri ATCC 33323 JCM 1131: 11 reactions and 8 genes.
The model file names no subsystems; reactions are grouped by the subsystem or pathway that their identifiers have in BiGG, VMH, KEGG or MetaCyc, so a group may be only a fragment of its pathway.

reaction | equation | compartment | EC | gene rule | PMID
Aspartate kinase | L-Aspartate + ATP <=> 4-Phospho-L-aspartate + ADP | cytosol | 2.7.2.4 | LGAS_RS05305 [WP_003647226_1] | -
Aspartate-semialdehyde dehydrogenase | L-Aspartate 4-semialdehyde + Nicotinamide adenine dinucleotide phosphate + Phosphate <=> 4-Phospho-L-aspartate + H+ + Nicotinamide adenine dinucleotide phosphate - reduced | cytosol | 1.2.1.11 | LGAS_RS05300 [WP_003647227_1] | -
L-allo-threonine dehydrogenase | L-Allo-threonine + Nicotinamide adenine dinucleotide phosphate <=> L-2-Amino-3-oxobutanoate + H+ + Nicotinamide adenine dinucleotide phosphate - reduced | cytosol | 1.1.1.381 | LGAS_RS04305 [WP_003647423_1] | -
Homoserine dehydrogenase (NADPH) | L-Homoserine + Nicotinamide adenine dinucleotide phosphate <=> L-Aspartate 4-semialdehyde + H+ + Nicotinamide adenine dinucleotide phosphate - reduced | cytosol | 1.1.1.3 | LGAS_RS05290 [WP_003647229_1] | -
Dihydrodipicolinate synthase | L-Aspartate 4-semialdehyde + Pyruvate => 2,3-Dihydrodipicolinate + H+ + 2 H2O | cytosol | - | - | -
Homoserine kinase | ATP + L-Homoserine => ADP + H+ + O-Phospho-L-homoserine | cytosol | 2.7.1.39 | thrB [WP_003651647_1] | -
Threonine synthase | H2O + O-Phospho-L-homoserine => Phosphate + L-Threonine | cytosol | 4.2.3.1 | thrC [WP_003651652_1] | -
Succinyl-diaminopimelate desuccinylase | H2O + N-Succinyl-LL-2,6-diaminoheptanedioate => LL-2,6-Diaminoheptanedioate + Succinate | cytosol | 3.5.1.18 | LGAS_RS07035 [WP_003646896_1] or pepV [WP_003647702_1] | -
Diaminopimelate epimerase | LL-2,6-Diaminoheptanedioate <=> Meso-2,6-Diaminoheptanedioate | cytosol | 5.1.1.7 | - | -
Succinyldiaminopimelate transaminase | 2-Oxoglutarate + N-Succinyl-LL-2,6-diaminoheptanedioate <=> L-Glutamate + N-Succinyl-2-L-amino-6-oxoheptanedioate | cytosol | 2.6.1.17 | - | -
Tetrahydrodipicolinate succinylase | H2O + Succinyl-CoA + 2,3,4,5-Tetrahydrodipicolinate => Coenzyme A + N-Succinyl-2-L-amino-6-oxoheptanedioate | cytosol | 2.3.1.117 | - | -

Subsystem: Threonine and Lysine Metabolism